Folate biosynthesis in Streptococcus sobrinus
Subsystem of 1310.8 (emmamglass/PATHGENN), a genome-scale metabolic model of Streptococcus sobrinus. It holds 13 reactions and 10 genes.
The model file names no subsystems; reactions are grouped by the subsystem or pathway that their identifiers have in BiGG, VMH, KEGG or MetaCyc, so a group may be only a fragment of its pathway.
The model names genes by KEGG entries, such as ssob:DK181_05410. These are probably homologs, not this organism's own genes.

- H2O + GTP -> Formamidopyrimidine nucleoside triphosphate + H+ in the cytosol. Gtp 8,9-Hydrolase (EC 3.5.4.16), encoded by ssob:DK181_05410 or fnf:BSQ88_09570.
- H2O + Formamidopyrimidine nucleoside triphosphate <-> 2,5-Diaminopyrimidine nucleoside triphosphate + Formate + H+ in the cytosol. Formamidopyrimidine Nucleoside Triphosphate Amidohydrolase (EC 3.5.4.16), encoded by ssob:DK181_05410 or fnf:BSQ88_09570.
- 2,5-Diaminopyrimidine nucleoside triphosphate <-> 2,5-Diamino-6-(5'-triphosphoryl-3',4'-trihydroxy-2'-oxopentyl)- amino-4-oxopyrimidine in the cytosol. 2,5-Diaminopyrimidine Nucleoside Triphosphate Mutase (EC 3.5.4.16), encoded by ssob:DK181_05410 or fnf:BSQ88_09570.
- 2,5-Diamino-6-(5'-triphosphoryl-3',4'-trihydroxy-2'-oxopentyl)- amino-4-oxopyrimidine -> 7,8-Dihydroneopterin 3'-triphosphate + H2O in the cytosol. 2-Amino-4-Hydroxy-6-(Erythro-1,2,3-Trihydroxypropyl) Dihydropteridine Triphosphate Hydrolase (EC 3.5.4.16), encoded by ssob:DK181_05410 or fnf:BSQ88_09570.
- 7,8-Dihydroneopterin 3'-triphosphate <-> Triphosphate + 6-Pyruvoyltetrahydropterin in the cytosol. 2-Amino-4-Hydroxy-6-(Erythro-1,2,3-Trihydroxypropyl) Dihydropteridine Triphosphate Lyase (EC 4.2.3.12), encoded by ssob:DK181_05300.
- H2O + 7,8-Dihydroneopterin 3'-triphosphate <-> 2-amino-4-oxo-3,4,5,6,7,8-hexahydropteridine-6-carboxylate + H+ + Acetaldehyde + Triphosphate in the cytosol. 7,8-Dihydroneopterin 3'-Triphosphate Acetaldehyde-Lyase (6-Carboxy-5,6,7,8-Tetrahydropterin And Triphosphate-Forming) (EC 4.1.2.50), encoded by ssob:DK181_05300.
- Dihydroneopterin <-> 6-hydroxymethyl dihydropterin + Glycolaldehyde in the cytosol. Dihydroneopterin Aldolase (EC 4.1.2.25), encoded by ssob:DK181_05400.
- ABEE + 6-hydroxymethyl dihydropterin <-> H2O + Dihydropteroate in the cytosol. 2-Amino-4-hydroxy-6-hydroxymethyl-7,8-dihydropteridine:4- (EC 2.5.1.15), encoded by ssob:DK181_05405.
- Dihydropteroate + ATP + L-Glutamate -> Dihydrofolate + ADP + Phosphate + H+ in the cytosol. 7,8-dihydrofolate synthetase (EC 6.3.2.12, 6.3.2.17), encoded by ssob:DK181_05415 or ssob:DK181_04850.
- ATP + 6-hydroxymethyl dihydropterin <-> AMP + 2 H+ + 2-Amino-4-hydroxy-6-hydroxymethyl-7-8-dihydropteridinediphosphate in the cytosol. 2-amino-4-hydroxy-6-hydroxymethyldihydropteridine diphosphokinase (EC 2.7.6.3), encoded by ssob:DK181_05395.
- ABEE + 2-Amino-4-hydroxy-6-hydroxymethyl-7-8-dihydropteridinediphosphate -> PPi + Dihydropteroate in the cytosol. (2-amino-4-hydroxy-7,8-dihydropteridin-6-yl)methyl-diphosphate:4-aminobenzoate 2-amino-4-hydroxydihydropteridine-6-methenyltransferase (EC 2.5.1.15), encoded by ssob:DK181_05405.
- 2-amino-4-oxo-4,7-dihydro-3H-pyrrolo[2,3-d]pyrimidine-5-carboxylate + ATP + NH3 -> 7-Cyano-7-deazaguanine + H2O + ADP + Phosphate + H+ in the cytosol. 7-carboxy-7-carbaguanine:ammonia ligase (ADP-forming) (EC 6.3.4.20), encoded by ssob:DK181_05295.
- H2O + GTP -> 8-amino-2,12,12-trihydroxy-4,4a,5a,6,9,10,11,11a,12,12a-decahydro-[1,3,2]dioxaphosphinino[4',5':5,6]pyrano[3,2-g]pteridine 2-oxide + PPi + H+ in the cytosol. Molybdenum Cofactor Biosynthesis Protein 1 (EC 4.1.99.18), encoded by mtuh:I917_06110.

Genes: ssob:DK181_05410, fnf:BSQ88_09570, ssob:DK181_05400, ssob:DK181_05415, ssob:DK181_04850, ssob:DK181_05405, ssob:DK181_05395, ssob:DK181_05295, mtuh:I917_06110, ssob:DK181_05300